# De Novo Triacylglycerol Biosynthesis TG(14:0/24:0/20:4(5Z,8Z,11Z,14Z)) (SMP0151122)

Organism: Bos taurus
Category: Metabolite Pathway / Metabolic
Propagated by homology from SMP0016373

## Description
A triglyceride (TG, triacylglycerol, TAG, or triacylglyceride) is an ester derived from glycerol and three fatty acids. Triglycerides are the main constituents of body fat in humans and other animals, as well as vegetable fat. They are also present in the blood to enable the bidirectional transference of adipose fat and blood glucose from the liver, and are a major component of human skin oils. (Wikipedia) De novo biosynthesis of triglycerides is also known as the phosphatidic acid pathway, and it is mainly associated with the liver and adipose tissue. All membrane-localized enzymes are coloured dark green in the image. First, dihydroxyacetone phosphate (or glycerone phosphate) from glycolysis is used by the cytosolic enzyme glycerol-3-phosphate dehydrogenase [NAD(+)] to synthesize sn-glycerol 3-phosphate. Second, the mitochondrial outer membrane enzyme glycerol-3-phosphate acyltransferase esterifies an acyl-group to the sn-1 position of sn-glycerol 3-phosphate to form 1-acyl-sn-glycerol 3-phosphate (lysophosphatidic acid or LPA). The next three steps are localized to the endoplasmic reticulum membrane. The enzyme 1-acyl-sn-glycerol-3-phosphate acyltransferase converts LPA into phosphatidic acid (1,2-diacyl-sn-glycerol 3-phosphate) by esterifying an acyl-group to the sn-2 position of the glycerol backbone. Next, magnesium-dependent phosphatidate phosphatase catalyzes the conversion of phosphatidic acid into diacylglycerol. Last, the enzyme diacylglycerol O-acyltransferase synthesizes triacylglycerol from diacylglycerol and a fatty acyl-CoA.

## Reactions among these elements
1. Dihydroxyacetone phosphate + NADH => Glycerol 3-phosphate + NAD; enzyme: Glycerol-3-phosphate dehydrogenase [NAD(+)], cytoplasmic (GPD1)
2. Tetradecanoyl-CoA  + Glycerol 3-phosphate => Coenzyme A + LysoPA(14:0/0:0); enzyme: Glycerol-3-phosphate acyltransferase (GNPAT), glycerol-3-phosphate acyltransferase
3. LysoPA(14:0/0:0) + Tetracosanoyl-CoA   => Coenzyme A + PA(14:0/24:0); enzyme: 1-Acyl-sn-glycerol-3-phosphate acyltransferase (AGPAT1)
4. PA(14:0/24:0) + Water => DG(14:0/24:0/0:0) + Phosphate; enzyme: Phosphatidate phosphatase
5. DG(14:0/24:0/0:0) + Arachidonyl-CoA => TG(14:0/24:0/20:4(5Z,8Z,11Z,14Z)) + Coenzyme A; enzyme: Diacylglycerol O-acyltransferase

## Proteins
Glycerol-3-phosphate dehydrogenase [NAD(+)], cytoplasmic (GPD1, Q5EA88)

## Metabolites
Arachidonyl-CoA; Coenzyme A; DG(14:0/24:0/0:0); Dihydroxyacetone phosphate; Glycerol 3-phosphate; Hydrogen Ion; LysoPA(14:0/0:0); NAD; NADH; PA(14:0/24:0); Phosphate; Tetracosanoyl-CoA  ; Tetradecanoyl-CoA ; TG(14:0/24:0/20:4(5Z,8Z,11Z,14Z)); Water

## References
PMID 16305752, PMID 16276094, PMID 11860120, PMID 19393038, PMID 11827942, PMID 12077321